Glutathione metabolism in Legionella pneumophila subsp. pneumophila str. Philadelphia 1
Subsystem of Legionella pneumophila subsp. pneumophila str. Philadelphia 1 (ModelSEED/ProjectNotebooks), a genome-scale metabolic model of Legionella pneumophila subsp. pneumophila str. Philadelphia 1. It holds 4 reactions and 9 genes.
The model file names no subsystems; reactions are grouped by the subsystem or pathway that their identifiers have in BiGG, VMH, KEGG or MetaCyc, so a group may be only a fragment of its pathway.

- Glycine + gamma-Glutamylcysteine + ATP => ADP + GSH + Phosphate + H+ in the cytosol. gamma-L-Glutamyl-L-cysteine:glycine ligase (ADP-forming) (EC 6.3.2.3), encoded by peg_681.
- GSH + H2O <=> L-Glutamate + Cys-Gly in the cytosol. glutathione hydralase (periplasmic) (EC 2.3.2.2, 3.4.19.13), encoded by peg_2191.
- Cys-Gly + H2O <=> L-Cysteine + Glycine in the cytosol. membrane alanyl aminopeptidase (EC 3.4.11.1, 3.4.11.2, 3.4.11.23), encoded by peg_2584 or peg_2581 or peg_1510 or peg_549 or peg_2749 or peg_313.
- 2 GSH + NADP <=> Oxidized glutathione + NADPH + H+ in the cytosol. glutathione:NADP+ oxidoreductase (EC 1.6.4.2, 1.8.1.7), encoded by peg_2228.

Genes: peg_681, peg_2191, peg_2584, peg_2581, peg_1510, peg_549, peg_2749, peg_313, peg_2228